One subsystem of NGalacModel (HelgeMonsson/MasterThesis), a genome-scale metabolic model of Escherichia coli str. K-12 substr. MG1655: 17 reactions and 19 genes.
The model file names no subsystems; reactions are grouped by the subsystem or pathway that their identifiers have in BiGG, VMH, KEGG or MetaCyc, so a group may be only a fragment of its pathway.

- Dopamine + H2O + O2 => 3,4-Dihydroxyphenylacetaldehyde + Hydrogen peroxide + Ammonium in the periplasm. 4-(2-Aminoethyl)-1,2-benzenediol:oxygen oxidoreductase(deaminating)(flavin-containing) (EC 1.4.3.21, 1.4.3.4, 1.4.9.2), encoded by tynA [b1386].
- Allantoin + H2O => Allantoate + H+ in the cytosol. Allantoinase (EC 3.5.2.5), encoded by allB [b0512].
- Allantoate + H2O + 2 H+ => CO2 + Ammonium + S-ureidoglycine in the cytosol. Allantoate amidinohydrolase, encoded by allC [b0516].
- H2O + S-ureidoglycine => Ammonium + (-)-Ureidoglycolate in the cytosol. Ureidoglycine aminohydrolase, encoded by allE [b0515].
- H2O + 2 H+ + (-)-Ureidoglycolate => CO2 + Glyoxylate + 2 Ammonium in the cytosol. Ureidoglycolate hydrolase (EC 3.5.1.116, 3.5.3.19), encoded by allA [b0505].
- ATP + CO2 + Ammonium <=> ADP + Carbamoyl phosphate + 2 H+ in the cytosol. Carbamate kinase (EC 2.7.2.2), encoded by ybcF [b0521].
- Cyanate + 3 H+ + Bicarbonate => 2 CO2 + Ammonium in the cytosol. Cyanate aminohydrolase (EC 4.2.1.104), encoded by cynS [b0340].
- H+ + NADH + 2 Nitric oxide => H2O + Nitrous oxide + NAD+ in the cytosol. NADH:flavorubredoxin oxidoreductase (EC 1.7.1.14), encoded by norW [b2711] and norV [b2710].
- Nitrate [periplasm] + Ubiquinol-8 [cytosol] => H2O [periplasm] + Nitrite [periplasm] + Ubiquinone-8 [cytosol]. Nitrate reductase (Ubiquinol-8), encoded by napG [b2205] and napC [b2202] and napH [b2204] and napA [b2206] and napB [b2203].
- 2 H+ [periplasm] + Nitrite [periplasm] + 3 Ubiquinol-8 [cytosol] => 2 H2O [periplasm] + Ammonium [periplasm] + 3 Ubiquinone-8 [cytosol]. Nitrite Reductase (Ubiquinole-8, periplasm), encoded by nrfA [b4070] and nrfB [b4071] and nrfC [b4072] and nrfD [b4073].
- 2 H+ [periplasm] + 3 Menaquinol 8 [cytosol] + Nitrite [periplasm] => 2 H2O [periplasm] + 3 Menaquinone 8 [cytosol] + Ammonium [periplasm]. Nitrite Reductase (Menaquinole-8, periplasm), encoded by nrfA [b4070] and nrfB [b4071] and nrfC [b4072] and nrfD [b4073].
- Menaquinol 8 [cytosol] + Nitrate [periplasm] => H2O [periplasm] + Menaquinone 8 [cytosol] + Nitrite [periplasm]. Nitrate reductase (Menaquinol-8) (periplasm) (EC 1.7.99.4), encoded by napA [b2206] and napB [b2203] and napC [b2202].
- NADH + 2 Nitric oxide + 2 O2 => H+ + NAD+ + 2 Nitrate in the cytosol. Nitric oxide dioxygenase (EC 1.14.12.17), encoded by hmp [b2552].
- NADPH + 2 Nitric oxide + 2 O2 => H+ + NADP+ + 2 Nitrate in the cytosol. Nitric oxide dioxygenase (EC 1.14.12.17), encoded by hmp [b2552].
- Oxalureate + Phosphate => Carbamoyl phosphate + Oxamate in the cytosol. Oxamate transcarbamoylase (EC 2.1.3.5), no gene assigned.
- H2O + O2 + Phenethylamine => Hydrogen peroxide + Ammonium + Phenylacetaldehyde in the periplasm. Phenethylamine oxidase (EC 1.4.3.21, 1.4.3.22, 1.4.3.4), encoded by tynA [b1386].
- H2O + O2 + Tyramine => 4-Hydroxyphenylacetaldehyde + Hydrogen peroxide + Ammonium in the periplasm. Tyramine:oxygen oxidoreductase(deaminating)(flavin-containing) (periplasm) (EC 1.4.3.21, 1.4.3.22, 1.4.3.4), encoded by tynA [b1386].

Genes: tynA, allC, allB, ybcF, cynS, norW, norV, napG, napC, napH, napA, napB, hmp, nrfA, nrfB, nrfC, nrfD, allE, allA

Subsystem: Nitrogen metabolism